SRR9222232.asm1 (Gibbons-Lab/2021_microbiome_course_data): Methionine Metabolism
Organism: an organism or community that the file does not name
17 reactions and 14 genes.
The model file names no subsystems; reactions are grouped by the subsystem or pathway that their identifiers have in BiGG, VMH, KEGG or MetaCyc, so a group may be only a fragment of its pathway.

reaction | equation | compartment | EC | gene rule | PMID
Acireductone dioxygenase | 1,2-Dihydroxy-5-(methylthio)pent-1-en-3-one + O2 -> 4-Methylthio-2-oxobutanoate + Formate + H+ | cytosol | 1.13.11.54 | - | -
Methionine transaminase | 4-Methylthio-2-oxobutanoate + L-Glutamate <-> 2-Oxoglutarate + H+ + L-Methionine | cytosol | 2.6.1.5, 2.6.1.57 | k79_95_50 | -
Methionine adenosyltransferase | ATP + H2O + L-Methionine -> S-Adenosyl-L-methionine + Phosphate + Diphosphate | cytosol | 2.5.1.6 | k79_124_72 or k79_83_33 or (k79_124_72 and k79_128_9) | -
Homocysteine S-methyltransferase | S-Adenosyl-L-methionine + L-Homocysteine -> S-Adenosyl-L-homocysteine + H+ + L-Methionine | cytosol | 2.1.1.10 | k79_4_59 | -
S-adenosylhomocysteine nucleosidase | S-Adenosyl-L-homocysteine + H2O -> Adenine + S-Ribosyl-L-homocysteine | cytosol | 3.2.2.9 | k79_25_13 | -
S-ribosylhomocysteine cleavage enzyme | S-Ribosyl-L-homocysteine -> 4,5-dihydroxy-2,3-pentanedione + L-Homocysteine | cytosol | 4.4.1.21 | k79_136_35 | -
4,5-dihydroxy-2,3-pentanedione cyclization (spontaneous) | 4,5-dihydroxy-2,3-pentanedione -> (2R,4S)-2-methyl-2,4-dihydroxydihydrofuran-3-one | cytosol | - | none (spontaneous) | -
(2R,4S)-2-methyl-2,3,3,4-tetrahydroxytetrahydrofuran synthesis (spontaneous) | H2O + (2R,4S)-2-methyl-2,4-dihydroxydihydrofuran-3-one -> (2R,4S)-2-methyl-2,3,3,4-tetrahydroxytetrahydrofuran | cytosol | - | none (spontaneous) | -
Adenosylhomocysteinase | S-Adenosyl-L-homocysteine + H2O <-> Adenosine + L-Homocysteine | cytosol | 3.3.1.1 | k79_25_13 | -
Cystathionine beta synthase | L-Homocysteine + L-Serine -> L-Cystathionine + H2O | cytosol | 4.2.1.22 | k79_115_43 | -
Cystathionine b-lyase | L-Cystathionine + H2O -> L-Homocysteine + Ammonium + Pyruvate | cytosol | 4.4.1.8 | k79_95_50 | -
Methionine synthase | 5-Methyltetrahydrofolate + L-Homocysteine -> H+ + L-Methionine + 5,6,7,8-Tetrahydrofolate | cytosol | 2.1.1.13 | - | -
MS_1 | L-Homocysteine + 5 Methyltetrahydropteroyltri L glutamate C25H36N8O12 <-> Tetrahydropteroyltri L glutamate C24H34N8O12 + L-Methionine | cytosol | - | k79_56_27 | -
L-methionine-S-oxide reductase | L-Methionine Sulfoxide + Reduced thioredoxin -> H2O + L-Methionine + Oxidized thioredoxin | cytosol | 1.8.4.13, 1.8.4.14 | k79_111_166 or k79_118_9 or k79_124_77 or k79_86_65 or (k79_111_166 and k79_76_36) or (k79_111_166 and k79_86_65) or (k79_118_9 and k79_76_36) or (k79_118_9 and k79_86_65) | -
L-methionine-R-sulfoxide reductase | L-methionine-R-sulfoxide + Reduced thioredoxin -> H2O + L-Methionine + Oxidized thioredoxin | cytosol | 1.8.4.14 | k79_111_166 or k79_118_9 or k79_124_77 or (k79_111_166 and k79_124_77) or (k79_111_166 and k79_76_36) or (k79_111_166 and k79_86_65) or (k79_118_9 and k79_124_77) or (k79_118_9 and k79_76_36) or (k79_118_9 and k79_86_65) | -
Homoserine O trans acetylase | Acetyl-CoA + L-Homoserine -> O Acetyl L homoserine + Coenzyme A | cytosol | 2.3.1.31 | - | -
O acetylhomoserine  thiol  lyase | O Acetyl L homoserine + Methanethiol -> Acetate + H+ + L-Methionine | cytosol | 2.5.1.49 | k79_115_43 | -